Peptidoglycan biosynthesis in an organism or community that the file does not name
Subsystem of MEint11576 (celawson87/reverseEcology), a genome-scale metabolic model of an organism or community that the file does not name. It holds 6 reactions and 4 genes.
The model file names no subsystems; reactions are grouped by the subsystem or pathway that their identifiers have in BiGG, VMH, KEGG or MetaCyc, so a group may be only a fragment of its pathway.

1. Undecaprenyl-diphosphate phosphohydrolase, EC 3.6.1.27
   H2O + Bactoprenyl diphosphate -> Phosphate + H+ + Undecaprenylphosphate  (cytosol)
   Genes: MEint11576_CDS_2381

2. UDPMurAc(oyl-L-Ala-D-gamma-Glu-L-Lys-D-Ala-D-Ala):undecaprenyl-, EC 2.7.8.13
   Undecaprenylphosphate + UDP-N-acetylmuramoyl-L-alanyl-D-glutamyl-6-carboxy-L-lysyl-D-alanyl- D-alanine <-> UMP + Undecaprenyl-diphospho-N-acetylmuramoyl-L-alanyl-D-glutamyl-meso-2-6-diaminopimeloyl-D-alanyl-D-alanine  (cytosol)
   Genes: MEint11576_CDS_1289

3. UDPMurAc(oyl-L-Ala-D-gamma-Glu-L-Lys-D-Ala-D-Ala):undecaprenyl-, EC 2.7.8.13
   Undecaprenylphosphate + UDPMurAc(oyl-L-Ala-D-gamma-Glu-L-Lys-D-Ala-D-Ala) <-> UMP + MurAc(oyl-L-Ala-D-gamma-Glu-L-Lys-D-Ala-D-Ala)-diphospho- undecaprenol  (cytosol)
   Genes: MEint11576_CDS_1289

4. UDP-N-acetylglucosamine-N-acetylmuramyl-(pentapeptide)pyrophosphoryl-undecaprenol N-acetylglucosamine transferase, EC 2.4.1.227
   UDP-N-acetylglucosamine + MurAc(oyl-L-Ala-D-gamma-Glu-L-Lys-D-Ala-D-Ala)-diphospho- undecaprenol <-> UDP + Undecaprenyl-diphospho-N-acetylmuramoyl-(N-acetylglucosamine)-L-alanyl-gamma-D-glutamyl-L-lysyl-D-alanyl-D-alanine  (cytosol)
   Genes: MEint11576_CDS_1336

5. Undecaprenyl-diphospho-N-acetylmuramoyl-(N-acetylglucosamine)-, EC 6.3.5.-
   ATP + NH3 + Undecaprenyl-diphospho-N-acetylmuramoyl-(N-acetylglucosamine)-L-alanyl-gamma-D-glutamyl-L-lysyl-D-alanyl-D-alanine -> ADP + Phosphate + H+ + Undecaprenyl-diphospho-N-acetylmuramoyl-(N-acetylglucosamine)-L-alanyl-D-isoglutaminyl-L-lysyl-D-alanyl-D-alanine  (cytosol)
   Genes: MEint11576_CDS_2138

6. UDP-N-acetylglucosamine-N-acetylmuramyl-(pentapeptide)pyrophosphoryl-undecaprenol N-acetylglucosamine transferase, EC 2.4.1.227
   UDP-N-acetylglucosamine + Undecaprenyl-diphospho-N-acetylmuramoyl-L-alanyl-D-glutamyl-meso-2-6-diaminopimeloyl-D-alanyl-D-alanine <-> UDP + Undecaprenyl-diphospho-N-acetylmuramoyl--N-acetylglucosamine-L-ala-D-glu-meso-2-6-diaminopimeloyl-D-ala-D-ala  (cytosol)
   Genes: MEint11576_CDS_1336

Genes: MEint11576_CDS_2138, MEint11576_CDS_2381, MEint11576_CDS_1336, MEint11576_CDS_1289